One subsystem of AGORA2 Streptococcus pneumoniae GA44500, a genome-scale metabolic model of Streptococcus pneumoniae GA44500, version 2.01: 18 reactions and 19 genes.

1. Methyltransferase, EC 2.1.1.-
   5 Methyltetrahydropteroyltri L glutamate + S-Adenosyl-L-homocysteine + proton <=> S-Adenosyl-L-methionine + Tetrahydropteroyltri L glutamate  (cytosol)
   Genes: SPAR85_RS06900

2. S-adenosylhomocysteine nucleosidase reversible, EC 3.2.2.9
   S-Adenosyl-L-homocysteine + Water <=> Adenine + S-Ribosyl-L-homocysteine  (cytosol)
   Genes: SPAR85_RS08840 and SPAR85_RS08840

3. S-ribosylhomocysteine cleavage enzyme, EC 4.4.1.21
   S-Ribosyl-L-homocysteine => 4,5-dihydroxy-2,3-pentanedione + L-homocysteine  (cytosol)
   Genes: SPAR85_RS05855

4. Cystathionine Beta-Synthase, EC 4.2.1.22
   L-homocysteine + L-serine => L-cystathionine + Water  (cytosol)
   Genes: 760826.3.2330_5.peg

5. cystathionine b-lyase, EC 4.4.1.8
   L-cystathionine + Water => L-homocysteine + Ammonium + Pyruvate  (cytosol)
   Genes: 760826.3.728_18.peg

6. 5 methyltetrahydropteroyltriglutamate homocysteine S methyltransferase, EC 2.1.1.14
   5 Methyltetrahydropteroyltri L glutamate + L-homocysteine => L-methionine + Tetrahydropteroyltri L glutamate  (cytosol)
   Genes: 760826.3.640_18.peg

7. Methionine Adenosyltransferase, EC 2.5.1.6
   ATP + Water + L-methionine => S-Adenosyl-L-methionine + hydrogenphosphate + Diphosphate  (cytosol)
   Genes: SPAR85_RS07685

8. L-methionine-S-oxide reductase, reversible, EC 1.8.4.13, 1.8.4.14
   L-Methionine Sulfoxide + Reduced thioredoxin <=> Water + L-methionine + Oxidized thioredoxin  (cytosol)
   Genes: SPAR85_RS07215 or SPAR85_RS10355

9. cysteine synthase (Thiosulfate), EC 2.5.1.47
   O-Acetyl-L-serine + Reduced thioredoxin + thiosulfate(2-) <=> Acetate + L-cysteine + proton + Sulfite + Oxidized thioredoxin  (cytosol)
   Genes: SPAR85_RS14865

10. Cysteine Desulfhydrase, EC 4.4.1.1
   L-cysteine + Water => Hydrogen sulfide + Ammonium + Pyruvate  (cytosol)
   Genes: SPAR85_RS07280

11. O-acetylhomoserine (thiol)-lyase, EC 2.5.1.49
   O-Acetyl-L-homoserine + Hydrogen sulfide => Acetate + proton + L-homocysteine  (cytosol)
   Genes: 760826.3.1279.peg

12. cysteine synthase, EC 2.5.1.47
   O-Acetyl-L-serine + Hydrogen sulfide => Acetate + L-cysteine + proton  (cytosol)
   Genes: 760826.3.2330_5.peg

13. O-Acetyl-L-homoserine succinate-lyase (adding cysteine), EC 2.5.1.48
   O-Acetyl-L-homoserine + L-cysteine => Acetate + L-cystathionine + proton  (cytosol)
   Genes: 760826.3.1580.peg

14. O-succinylhomoserine lyase reversible, EC 4.2.99.9
   L-cysteine + O-Succinyl-L-homoserine <=> L-cystathionine + proton + Succinate  (cytosol)
   Genes: SPAR85_RS11135

15. O-succinylhomoserine lyase (elimination), reversible, EC 4.2.99.9
   Water + O-Succinyl-L-homoserine <=> 2-Oxobutanoate + proton + Ammonium + Succinate  (cytosol)
   Genes: SPAR85_RS11135

16. homoserine O-succinyltransferase, EC 2.3.1.46
   L-homoserine + Succinyl-CoA => Coenzyme A + O-Succinyl-L-homoserine  (cytosol)
   Genes: 760826.3.1685.peg

17. Serine acetyltransferase (EC 2.3.1.30)
   Acetyl-CoA + L-serine => O-Acetyl-L-serine + Coenzyme A  (cytosol)
   Genes: 760826.3.2207_3.peg or 760826.3.643_1.peg

18. L-Serine Ammonia-Lyase Ec:4.3.1.17
   L-serine => Ammonium + Pyruvate  (cytosol)
   Genes: SPAR85_RS04890 and SPAR85_RS04895

Genes: SPAR85_RS06900, SPAR85_RS08840, 760826.3.1279.peg, SPAR85_RS07280, 760826.3.2330_5.peg, SPAR85_RS14865, 760826.3.728_18.peg, 760826.3.1685.peg, SPAR85_RS07685, 760826.3.1580.peg, SPAR85_RS07215, SPAR85_RS10355, 760826.3.640_18.peg, SPAR85_RS05855, 760826.3.2207_3.peg, 760826.3.643_1.peg, SPAR85_RS11135, SPAR85_RS04890, SPAR85_RS04895

Subsystem: Methionine and cysteine metabolism